Transport, extracellular in Lachnobacterium bovis DSM 14045
Subsystem of AGORA2 Lachnobacterium bovis DSM 14045, a genome-scale metabolic model of Lachnobacterium bovis DSM 14045, version 2.01. It holds 113 reactions and 68 genes.
Reactions are grouped by the subsystem they have in other AGORA2 strains.

reaction | equation | compartment | EC | gene rule | PMID
ACGApts: N-Acetyl-D-glucosamine transport via PEP:Pyr PTS | N-acetyl-D-glucosamine [extracellular] + Phosphoenolpyruvate [cytoplasm] -> N-acetyl-D-glucosamine 6-phosphate(2-) [cytoplasm] + Pyruvate [cytoplasm] | several | 2.7.1.69 | unknown gene and BLV79_RS10820 and BLV79_RS10815 and unknown gene | -
ACtr: acetate transporter | Acetate [extracellular] <-> Acetate [cytoplasm] | several | - | - | -
ADOCBLabc: Adenosylcobalamin transport via ABC system | Adenosylcobalamin [extracellular] + ATP [cytoplasm] + H2O [cytoplasm] -> Adenosylcobalamin [cytoplasm] + ADP [cytoplasm] + H+ [cytoplasm] + phosphate [cytoplasm] | several | - | BLV79_RS02555 and BLV79_RS02560 and BLV79_RS02550 | -
ALAASPabc: L-alanyl-L-aspartate transport via ABC system | L-alanyl-L-aspartate [extracellular] + ATP [cytoplasm] + H2O [cytoplasm] -> ADP [cytoplasm] + L-alanyl-L-aspartate [cytoplasm] + H+ [cytoplasm] + phosphate [cytoplasm] | several | - | BLV79_RS10615 or BLV79_RS10605 or BLV79_RS10610 or BLV79_RS10620 | -
ALAGLNabc: L-alanyl-L-glutamine transport via ABC system | L-alanyl-L-glutamine [extracellular] + ATP [cytoplasm] + H2O [cytoplasm] -> ADP [cytoplasm] + L-alanyl-L-glutamine [cytoplasm] + H+ [cytoplasm] + phosphate [cytoplasm] | several | - | BLV79_RS10615 or BLV79_RS10605 or BLV79_RS10610 or BLV79_RS10620 | -
ALAGLUabc: L-alanyl-L-glutamate transport via ABC system | L-alanyl-L-glutamate [extracellular] + ATP [cytoplasm] + H2O [cytoplasm] -> ADP [cytoplasm] + L-alanyl-L-glutamate [cytoplasm] + H+ [cytoplasm] + phosphate [cytoplasm] | several | - | BLV79_RS10615 or BLV79_RS10605 or BLV79_RS10610 or BLV79_RS10620 | -
ALAGLYabc: L-alanylglycine transport via ABC system | L-alanylglycine [extracellular] + ATP [cytoplasm] + H2O [cytoplasm] -> ADP [cytoplasm] + L-alanylglycine [cytoplasm] + H+ [cytoplasm] + phosphate [cytoplasm] | several | - | BLV79_RS10615 or BLV79_RS10605 or BLV79_RS10610 or BLV79_RS10620 | -
ALAHISabc: L-alanyl-L-histidine transport via ABC system | L-alanyl-L-histidine [extracellular] + ATP [cytoplasm] + H2O [cytoplasm] -> ADP [cytoplasm] + L-alanyl-L-histidine [cytoplasm] + H+ [cytoplasm] + phosphate [cytoplasm] | several | - | BLV79_RS10615 or BLV79_RS10605 or BLV79_RS10610 or BLV79_RS10620 | -
ALALEUabc: L-alanyl-L-leucine transport via ABC system | L-alanyl-L-leucine [extracellular] + ATP [cytoplasm] + H2O [cytoplasm] -> ADP [cytoplasm] + L-alanyl-L-leucine [cytoplasm] + H+ [cytoplasm] + phosphate [cytoplasm] | several | - | BLV79_RS10615 or BLV79_RS10605 or BLV79_RS10610 or BLV79_RS10620 | -
ALATHRabc: L-alanyl-L-threonine transport via ABC system | L-alanyl-L-threonine [extracellular] + ATP [cytoplasm] + H2O [cytoplasm] -> ADP [cytoplasm] + L-alanyl-L-threonine [cytoplasm] + H+ [cytoplasm] + phosphate [cytoplasm] | several | - | BLV79_RS10615 or BLV79_RS10605 or BLV79_RS10610 or BLV79_RS10620 | -
ALAt4r: Alanine-Sodium symporter | L-alanine [extracellular] + Sodium [extracellular] <-> L-alanine [cytoplasm] + Sodium [cytoplasm] | several | - | BLV79_RS08855 | -
ARBTpts: arbutin transport via PEP:Pyr PTS | Arbutin [extracellular] + Phosphoenolpyruvate [cytoplasm] -> Arbutin 6-phosphate [cytoplasm] + Pyruvate [cytoplasm] | several | - | BLV79_RS06560 and BLV79_RS06560 and BLV79_RS10815 and BLV79_RS10820 and BLV79_RS06560 | -
ARBabc: L-arabinose transport via ABC system | L-arabinose [extracellular] + ATP [cytoplasm] + H2O [cytoplasm] -> ADP [cytoplasm] + L-arabinose [cytoplasm] + H+ [cytoplasm] + phosphate [cytoplasm] | several | 3.6.3.17 | BLV79_RS00085 or unknown genes and BLV79_RS06725) | -
BTNabc: Biotin transport via ABC system | ATP [cytoplasm] + Biotin [extracellular] + H2O [cytoplasm] -> ADP [cytoplasm] + Biotin [cytoplasm] + H+ [cytoplasm] + phosphate [cytoplasm] | several | - | BLV79_RS02635 | -
BUTSO3abc: butanesulfonate transport via ABC system | ATP [cytoplasm] + butanesulfonate [extracellular] + H2O [cytoplasm] -> ADP [cytoplasm] + butanesulfonate [cytoplasm] + H+ [cytoplasm] + phosphate [cytoplasm] | several | - | unknown gene and BLV79_RS06900 and BLV79_RS06905 | -
BUTt2r: Butyrate Transport via Proton Symport, Reversible | Butyrate [extracellular] + H+ [extracellular] <-> Butyrate [cytoplasm] + H+ [cytoplasm] | several | - | - | -
CAt4i: Calcium transport via proton antiport, irreversible | calcium(2+) [extracellular] + H+ [cytoplasm] -> calcium(2+) [cytoplasm] + H+ [extracellular] | several | - | - | -
CBL1abc: Cob(1)alamin transport via ABC system | ATP [cytoplasm] + Cob(I)alamin [extracellular] + H2O [cytoplasm] -> ADP [cytoplasm] + Cob(I)alamin [cytoplasm] + H+ [cytoplasm] + phosphate [cytoplasm] | several | 3.6.3.33 | unknown gene and BLV79_RS02560 and BLV79_RS02550 and BLV79_RS02555 | -
CBL2abc: Cob(II)alamin transport via ABC system | ATP [cytoplasm] + Cob(II)alamin [extracellular] + H2O [cytoplasm] -> ADP [cytoplasm] + Cob(II)alamin [cytoplasm] + H+ [cytoplasm] + phosphate [cytoplasm] | several | - | BLV79_RS02560 and BLV79_RS02550 and BLV79_RS02555 | -
CD2abc1: cadmium transport out via ABC system | ATP [cytoplasm] + Cadmium [cytoplasm] + H2O [cytoplasm] -> ADP [cytoplasm] + Cadmium [extracellular] + H+ [cytoplasm] + phosphate [cytoplasm] | several | 3.6.3.3, 3.6.3.46 | BLV79_RS03935 or BLV79_RS05310 or BLV79_RS08765 or BLV79_RS04465 or BLV79_RS08975 or BLV79_RS08770 | -
CELLBabc: Cellobiose transport via ATP transporter | ATP [cytoplasm] + cellobiose [extracellular] + H2O [cytoplasm] -> ADP [cytoplasm] + cellobiose [cytoplasm] + H+ [cytoplasm] + phosphate [cytoplasm] | several | - | - | -
CGLYabc: L-cysteinylglycine transport via ABC system | ATP [cytoplasm] + L-cysteinylglycine [extracellular] + H2O [cytoplasm] -> ADP [cytoplasm] + L-cysteinylglycine [cytoplasm] + H+ [cytoplasm] + phosphate [cytoplasm] | several | - | BLV79_RS10615 or BLV79_RS10605 or BLV79_RS10610 or BLV79_RS10620 | -
CO2t: CO2 Transporter via Diffusion | CO2 [extracellular] <-> CO2 [cytoplasm] | several | - | - | -
COBALTt5: cobalt transport in/out via permease (no H+) | Co2+ [cytoplasm] <-> Co2+ [extracellular] | several | - | BLV79_RS08375 | -
CRO4t3: chromate transport out via proton antiport | chromate [cytoplasm] + H+ [extracellular] <-> chromate [extracellular] + H+ [cytoplasm] | several | - | BLV79_RS11655 | -
DAPabc: M-diaminopimelic acid ABC transport | meso-2,6-Diaminoheptanedioate [extracellular] + ATP [cytoplasm] + H2O [cytoplasm] -> meso-2,6-Diaminoheptanedioate [cytoplasm] + ADP [cytoplasm] + H+ [cytoplasm] + phosphate [cytoplasm] | several | - | - | -
D_LACt2: D-Lactate Transport via Proton Symport | H+ [extracellular] + D-lactate [extracellular] <-> H+ [cytoplasm] + D-lactate [cytoplasm] | several | - | - | -
ETHSO3abc: ethanesulfonate transport via ABC system | ATP [cytoplasm] + ethanesulfonate [extracellular] + H2O [cytoplasm] -> ADP [cytoplasm] + ethanesulfonate [cytoplasm] + H+ [cytoplasm] + phosphate [cytoplasm] | several | - | BLV79_RS06905 and BLV79_RS06900 and unknown gene | -
FE2abc: iron (II) transport via ABC system | ATP [cytoplasm] + Fe2+ [extracellular] + H2O [cytoplasm] -> ADP [cytoplasm] + Fe2+ [cytoplasm] + H+ [cytoplasm] + phosphate [cytoplasm] | several | - | BLV79_RS00080 or BLV79_RS09345 | -
FE3abc: iron (III) transport via ABC system | ATP [cytoplasm] + Fe3+ [extracellular] + H2O [cytoplasm] -> ADP [cytoplasm] + Fe3+ [cytoplasm] + H+ [cytoplasm] + phosphate [cytoplasm] | several | 3.6.3.30 | - | -
FOLt: Folate Transport via Proton Symport | Folate [extracellular] + H+ [extracellular] <-> Folate [cytoplasm] + H+ [cytoplasm] | several | - | - | -
FORt: formate transport via diffusion | Formate [extracellular] <-> Formate [cytoplasm] | several | - | - | -
FRUpts: D-fructose transport via PEP:Pyr PTS | D-Fructose [extracellular] + Phosphoenolpyruvate [cytoplasm] -> D-Fructose 1-phosphate [cytoplasm] + Pyruvate [cytoplasm] | several | - | BLV79_RS10810 and BLV79_RS10815 and BLV79_RS10820 and BLV79_RS10810 and BLV79_RS10810 | -
GALTpts: Galactitol transport via PEP:Pyr PTS | galactitol [extracellular] + Phosphoenolpyruvate [cytoplasm] -> Galactitol 1-phosphate [cytoplasm] + Pyruvate [cytoplasm] | several | - | unknown genes and BLV79_RS10820 and BLV79_RS10815 | -
GAMpts: D-glucosamine transport via PEP:Pyr PTS | D-Glucosamine [extracellular] + Phosphoenolpyruvate [cytoplasm] -> D-Glucosamine 6-phosphate [cytoplasm] + Pyruvate [cytoplasm] | several | - | BLV79_RS10815 and BLV79_RS10820 | -
GLCabc: D-glucose transport via ABC system | ATP [cytoplasm] + D-glucose [extracellular] + H2O [cytoplasm] -> ADP [cytoplasm] + D-glucose [cytoplasm] + H+ [cytoplasm] + phosphate [cytoplasm] | several | 3.6.3.17 | BLV79_RS00085 | -
GLCpts: D-glucose transport via PEP:Pyr PTS | D-glucose [extracellular] + Phosphoenolpyruvate [cytoplasm] -> D-Glucose 6-phosphate [cytoplasm] + Pyruvate [cytoplasm] | several | - | unknown genes and BLV79_RS10820 and BLV79_RS10815 and unknown gene) or ((BLV79_RS10650 or BLV79_RS00730) and (BLV79_RS00730 or BLV79_RS10650)) | -
GLUt2r: L-glutamate transport via proton symport, reversible | L-glutamate [extracellular] + H+ [extracellular] <-> L-glutamate [cytoplasm] + H+ [cytoplasm] | several | - | BLV79_RS04430 or BLV79_RS09825 | -
GLYASNabc: Glycyl-L-asparagine transport via ABC system | ATP [cytoplasm] + Glycyl-L-asparagine [extracellular] + H2O [cytoplasm] -> ADP [cytoplasm] + Glycyl-L-asparagine [cytoplasm] + H+ [cytoplasm] + phosphate [cytoplasm] | several | - | BLV79_RS10615 or BLV79_RS10605 or BLV79_RS10610 or BLV79_RS10620 | -
GLYASPabc: Glycyl-L-aspartate transport via ABC system | ATP [cytoplasm] + Glycyl-L-aspartate [extracellular] + H2O [cytoplasm] -> ADP [cytoplasm] + Glycyl-L-aspartate [cytoplasm] + H+ [cytoplasm] + phosphate [cytoplasm] | several | - | BLV79_RS10615 or BLV79_RS10605 or BLV79_RS10610 or BLV79_RS10620 | -
GLYCYSabc: Gly-Cys ABC transporter | ATP [cytoplasm] + Gly-Cys [extracellular] + H2O [cytoplasm] -> ADP [cytoplasm] + Gly-Cys [cytoplasm] + H+ [cytoplasm] + phosphate [cytoplasm] | several | - | BLV79_RS10615 or BLV79_RS10605 or BLV79_RS10610 or BLV79_RS10620 | -
GLYCt: Glycerol Transport via Channel | Glycerol [cytoplasm] <-> Glycerol [extracellular] | several | - | BLV79_RS03990 | -
GLYGLNabc: Glycyl-L-glutamine transport via ABC system | ATP [cytoplasm] + Glycyl-L-glutamine [extracellular] + H2O [cytoplasm] -> ADP [cytoplasm] + Glycyl-L-glutamine [cytoplasm] + H+ [cytoplasm] + phosphate [cytoplasm] | several | - | BLV79_RS10615 or BLV79_RS10605 or BLV79_RS10610 or BLV79_RS10620 | -
GLYGLUabc: Glycyl-L-glutamate transport via ABC system | ATP [cytoplasm] + Glycyl-L-glutamate [extracellular] + H2O [cytoplasm] -> ADP [cytoplasm] + Glycyl-L-glutamate [cytoplasm] + H+ [cytoplasm] + phosphate [cytoplasm] | several | - | BLV79_RS10615 or BLV79_RS10605 or BLV79_RS10610 or BLV79_RS10620 | -
GLYLEUPEPT1tc: Transport of Glycylleucine by the Apical Pept1 Amino Acid Transporters | Glycylleucine [extracellular] + H+ [extracellular] -> Glycylleucine [cytoplasm] + H+ [cytoplasm] | several | - | BLV79_RS10615 or BLV79_RS10605 or BLV79_RS10610 or BLV79_RS10620 | -
GLYMETabc: Glycyl-L-methionine transport via ABC system | ATP [cytoplasm] + Glycyl-L-methionine [extracellular] + H2O [cytoplasm] -> ADP [cytoplasm] + Glycyl-L-methionine [cytoplasm] + H+ [cytoplasm] + phosphate [cytoplasm] | several | - | BLV79_RS10615 or BLV79_RS10605 or BLV79_RS10610 or BLV79_RS10620 | -
GLYPHEabc: Glycyl-L-phenylalanine transport via ABC system | ATP [cytoplasm] + Glycylphenylalanine [extracellular] + H2O [cytoplasm] -> ADP [cytoplasm] + Glycylphenylalanine [cytoplasm] + H+ [cytoplasm] + phosphate [cytoplasm] | several | - | BLV79_RS10615 or BLV79_RS10605 or BLV79_RS10610 or BLV79_RS10620 | -
GLYPROabc: Glycyl-L-proline transport via ABC system | ATP [cytoplasm] + Glycylproline [extracellular] + H2O [cytoplasm] -> ADP [cytoplasm] + Glycylproline [cytoplasm] + H+ [cytoplasm] + phosphate [cytoplasm] | several | - | BLV79_RS10615 or BLV79_RS10605 or BLV79_RS10610 or BLV79_RS10620 | -
GLYTYRabc: Glycyl-L-tyrosine transport via ABC system | ATP [cytoplasm] + Glycyl-L-tyrosine [extracellular] + H2O [cytoplasm] -> ADP [cytoplasm] + Glycyl-L-tyrosine [cytoplasm] + H+ [cytoplasm] + phosphate [cytoplasm] | several | - | BLV79_RS10615 or BLV79_RS10605 or BLV79_RS10610 or BLV79_RS10620 | -
H2Ot: H2O Transport via Diffusion | H2O [extracellular] <-> H2O [cytoplasm] | several | - | - | -
HEMEti: Heme transport via ABC system | ATP [cytoplasm] + H2O [cytoplasm] + Protoheme [extracellular] -> ADP [cytoplasm] + H+ [cytoplasm] + Protoheme [cytoplasm] + phosphate [cytoplasm] | several | 3.6.3.41 | - | -
HEXSabc: hexanesulfonate transport via ABC system | ATP [cytoplasm] + H2O [cytoplasm] + hexanesulfonate [extracellular] -> ADP [cytoplasm] + H+ [cytoplasm] + hexanesulfonate [cytoplasm] + phosphate [cytoplasm] | several | - | unknown gene and BLV79_RS06900 and BLV79_RS06905 | -
HG2abc: Mercury (Hg+2) ABC transporter | ATP [cytoplasm] + H2O [cytoplasm] + Hg2+ [cytoplasm] -> ADP [cytoplasm] + H+ [cytoplasm] + Hg2+ [extracellular] + phosphate [cytoplasm] | several | - | BLV79_RS05310 or BLV79_RS08765 or BLV79_RS04465 or BLV79_RS03935 or BLV79_RS08975 or BLV79_RS08770 | -
HYXNt: Hypoxanthine Transport | Hypoxanthine [extracellular] <-> Hypoxanthine [cytoplasm] | several | - | BLV79_RS10475 | -
ISETACabc: isethionate transport via ABC system | ATP [cytoplasm] + H2O [cytoplasm] + Isethionic acid [extracellular] -> ADP [cytoplasm] + H+ [cytoplasm] + Isethionic acid [cytoplasm] + phosphate [cytoplasm] | several | - | unknown gene and BLV79_RS06900 and BLV79_RS06905 | -
LCTSabc: lactose transport via ABC system (import) | ATP [cytoplasm] + H2O [cytoplasm] + Lactose [extracellular] -> ADP [cytoplasm] + H+ [cytoplasm] + Lactose [cytoplasm] + phosphate [cytoplasm] | several | - | - | -
LCYSTabc: L-cysteate transport via ABC system | L-cysteate(1-) [extracellular] + ATP [cytoplasm] + H2O [cytoplasm] -> L-cysteate(1-) [cytoplasm] + ADP [cytoplasm] + H+ [cytoplasm] + phosphate [cytoplasm] | several | - | BLV79_RS06905 and BLV79_RS06900 and unknown gene | -
LEUt2r: L-leucine reversible transport via proton symport | H+ [extracellular] + L-leucine [extracellular] <-> H+ [cytoplasm] + L-leucine [cytoplasm] | several | - | - | -
L_LACt2r: L-Lactate Reversible Transport via Proton Symport | H+ [extracellular] + L-lactate [extracellular] <-> H+ [cytoplasm] + L-lactate [cytoplasm] | several | - | BLV79_RS00385 | -
MALTHXabc: maltohexaose transport via ABC system | ATP [cytoplasm] + H2O [cytoplasm] + Maltohexaose [extracellular] -> ADP [cytoplasm] + H+ [cytoplasm] + Maltohexaose [cytoplasm] + phosphate [cytoplasm] | several | - | BLV79_RS05735 or BLV79_RS03860 or BLV79_RS05730 or BLV79_RS03865 or BLV79_RS03855 or BLV79_RS05740 | -
MALTTRabc: Maltotriose transport via ABC system | ATP [cytoplasm] + H2O [cytoplasm] + maltotriose [extracellular] -> ADP [cytoplasm] + H+ [cytoplasm] + maltotriose [cytoplasm] + phosphate [cytoplasm] | several | 3.6.3 | unknown gene and (BLV79_RS03855 or BLV79_RS05740) and (BLV79_RS03865 or BLV79_RS05730) and (BLV79_RS05735 or BLV79_RS03860) | -
MALTabc: maltose transport via ABC system | ATP [cytoplasm] + H2O [cytoplasm] + Maltose [extracellular] -> ADP [cytoplasm] + H+ [cytoplasm] + Maltose [cytoplasm] + phosphate [cytoplasm] | several | 3.6.3.19 | BLV79_RS00085 or ((BLV79_RS03855 or BLV79_RS05740) and (BLV79_RS05730 or BLV79_RS03865) and (BLV79_RS03860 or BLV79_RS05735)) | -
MALTpts: maltose transport via PEP:Pyr PTS | Maltose [extracellular] + Phosphoenolpyruvate [cytoplasm] -> Maltose 6-phosphate [cytoplasm] + Pyruvate [cytoplasm] | several | - | (BLV79_RS10650 or BLV79_RS00730) and BLV79_RS10815 and BLV79_RS10820 and (BLV79_RS10650 or BLV79_RS00730) | -
MANTRabc: mannotriose transport via ABC transporter | ATP [cytoplasm] + H2O [cytoplasm] + mannotriose (beta-1,4) [extracellular] -> ADP [cytoplasm] + H+ [cytoplasm] + mannotriose (beta-1,4) [cytoplasm] + phosphate [cytoplasm] | several | - | - | -
MANpts: D-mannose transport via PEP:Pyr PTS | D-Mannose [extracellular] + Phosphoenolpyruvate [cytoplasm] -> D-Mannose 6-phosphate [cytoplasm] + Pyruvate [cytoplasm] | several | - | BLV79_RS08735 or (BLV79_RS08745 and BLV79_RS08745 and BLV79_RS10820 and BLV79_RS10815 and BLV79_RS08740) | -
MELIBt2r: Melibiose transport in via symport, reversible | H+ [extracellular] + Melibiose [extracellular] <-> H+ [cytoplasm] + Melibiose [cytoplasm] | several | - | BLV79_RS03505 | -
METALAabc: L-methionyl-L-alanine transport via ABC system | ATP [cytoplasm] + H2O [cytoplasm] + L-methionyl-L-alanine [extracellular] -> ADP [cytoplasm] + H+ [cytoplasm] + L-methionyl-L-alanine [cytoplasm] + phosphate [cytoplasm] | several | - | BLV79_RS10615 or BLV79_RS10605 or BLV79_RS10610 or BLV79_RS10620 | -
METDabc: D-methionine transport via ABC system | ATP [cytoplasm] + H2O [cytoplasm] + D-Methionine [extracellular] -> ADP [cytoplasm] + H+ [cytoplasm] + D-Methionine [cytoplasm] + phosphate [cytoplasm] | several | - | BLV79_RS02930 and unknown gene and BLV79_RS02935 | -
METSOX1abc: L-methionine S-oxide transport via ABC system | ATP [cytoplasm] + H2O [cytoplasm] + L-Methionine Sulfoxide [extracellular] -> ADP [cytoplasm] + H+ [cytoplasm] + L-Methionine Sulfoxide [cytoplasm] + phosphate [cytoplasm] | several | - | BLV79_RS02930 and unknown gene and BLV79_RS02935 | -
METSOX2abc: L-methionine R-oxide transport via ABC system | ATP [cytoplasm] + H2O [cytoplasm] + L-methionine-R-sulfoxide [extracellular] -> ADP [cytoplasm] + H+ [cytoplasm] + L-methionine-R-sulfoxide [cytoplasm] + phosphate [cytoplasm] | several | - | unknown gene and BLV79_RS02930 and BLV79_RS02935 | -
METabc: L-methionine transport via ABC system | ATP [cytoplasm] + H2O [cytoplasm] + L-methionine [extracellular] -> ADP [cytoplasm] + H+ [cytoplasm] + L-methionine [cytoplasm] + phosphate [cytoplasm] | several | - | unknown gene and BLV79_RS02930 and BLV79_RS02935 | -
MK7te: Menaquinone secretion (menaquinone 7) | Menaquinone 7 [extracellular] -> Menaquinone 7 [cytoplasm] | several | - | - | -
MNLpts: mannitol transport via PEP:Pyr PTS | D-Mannitol [extracellular] + Phosphoenolpyruvate [cytoplasm] -> D-Mannitol 1-phosphate [cytoplasm] + Pyruvate [cytoplasm] | several | - | BLV79_RS10815 and BLV79_RS10820 and unknown genes | -
MNt2: manganese transport in via proton symport | H+ [extracellular] + Mn2+ [extracellular] -> H+ [cytoplasm] + Mn2+ [cytoplasm] | several | - | - | -
MOPSabc: MOPS transport via ABC system | ATP [cytoplasm] + H2O [cytoplasm] + 3-(n-Morpholino)Propanesulfonic Acid [extracellular] -> ADP [cytoplasm] + H+ [cytoplasm] + 3-(n-Morpholino)Propanesulfonic Acid [cytoplasm] + phosphate [cytoplasm] | several | - | BLV79_RS06900 and BLV79_RS06905 and unknown gene | -
MSO3abc: methanesulfonate transport via ABC system (periplasm) | ATP [cytoplasm] + H2O [cytoplasm] + methanesulfonate [extracellular] -> ADP [cytoplasm] + H+ [cytoplasm] + methanesulfonate [cytoplasm] + phosphate [cytoplasm] | several | - | unknown gene and BLV79_RS06905 and BLV79_RS06900 | -
NACt2r: Nicotinic acid transport by proton symport reversible | H+ [cytoplasm] + Nicotinate [cytoplasm] <-> H+ [extracellular] + Nicotinate [extracellular] | several | - | - | -
NAt3_1: Sodium Proton Antiporter (H:Na Is 1:1) | H+ [extracellular] + Sodium [cytoplasm] <-> H+ [cytoplasm] + Sodium [extracellular] | several | - | BLV79_RS03410 or BLV79_RS05055 or ((BLV79_RS03410 or BLV79_RS05055) and unknown gene) | -
NH4tb: Transport of Ammonium ion | Ammonium [extracellular] <-> Ammonium [cytoplasm] | several | 3.2.1.18 | - | -
O2t5i: O2 transport in via diffusion | O2 [extracellular] -> O2 [cytoplasm] | several | - | - | -
OCDCAt2: Octadecanoate transport via proton symport | H+ [extracellular] + octadecanoate (n-C18:0) [extracellular] -> H+ [cytoplasm] + octadecanoate (n-C18:0) [cytoplasm] | several | - | - | -
PBt: Lead (Pb+2) ABC transporter | ATP [cytoplasm] + H2O [cytoplasm] + Lead [cytoplasm] -> ADP [cytoplasm] + H+ [cytoplasm] + Lead [extracellular] + phosphate [cytoplasm] | several | - | BLV79_RS08975 or BLV79_RS08770 or BLV79_RS08765 or BLV79_RS05310 or BLV79_RS04465 or BLV79_RS03935 | -
PHEt2r: L-phenylalanine reversible transport via proton symport | H+ [extracellular] + L-phenylalanine [extracellular] <-> H+ [cytoplasm] + L-phenylalanine [cytoplasm] | several | - | - | -
PIt7: Phosphate Transport In/Out via Three Na+ Symporter | 3 Sodium [extracellular] + phosphate [extracellular] <-> 3 Sodium [cytoplasm] + phosphate [cytoplasm] | several | - | BLV79_RS12470 | -
PROt4r: proline transporter | Sodium [extracellular] + L-proline [extracellular] <-> Sodium [cytoplasm] + L-proline [cytoplasm] | several | - | BLV79_RS02685 | -
PTRCabc: Putrescine-ABC transport | ATP [cytoplasm] + H2O [cytoplasm] + Putrescine [extracellular] -> ADP [cytoplasm] + H+ [cytoplasm] + phosphate [cytoplasm] + Putrescine [cytoplasm] | several | 3.6.3.31 | BLV79_RS00500 and BLV79_RS00495 and BLV79_RS00490 and unknown gene and BLV79_RS00485 and unknown genes | -
Q8abc: Ubiquinone-8 uptake via ABC transporter | ATP [cytoplasm] + H2O [cytoplasm] + Ubiquinone-8 [extracellular] -> ADP [cytoplasm] + H+ [cytoplasm] + phosphate [cytoplasm] + Ubiquinone-8 [cytoplasm] | several | - | - | -
RIBFLVt2r: riboflavin transport in via proton symport reversible | H+ [extracellular] + Riboflavin [extracellular] <-> H+ [cytoplasm] + Riboflavin [cytoplasm] | several | - | BLV79_RS04115 | -
SALCpts: salicin transport via PEP:Pyr PTS | Phosphoenolpyruvate [cytoplasm] + Salicin [extracellular] -> Pyruvate [cytoplasm] + Salicin 6-phosphate [cytoplasm] | several | - | BLV79_RS10820 and BLV79_RS06560 and BLV79_RS10815 and BLV79_RS06560 and BLV79_RS06560 | -
SBTpts: D sorbitol transport via PEPPyr PTS | Phosphoenolpyruvate [cytoplasm] + D-glucitol [extracellular] -> Pyruvate [cytoplasm] + D-Sorbitol 6-phosphate [cytoplasm] | several | - | BLV79_RS10820 and BLV79_RS10815 and unknown genes | -
SERt2r: L-serine reversible transport via proton symport | H+ [extracellular] + L-serine [extracellular] <-> H+ [cytoplasm] + L-serine [cytoplasm] | several | - | - | -
SHEMEabc: Siroheme transport via ABC system | ATP [cytoplasm] + H2O [cytoplasm] + Siroheme [extracellular] -> ADP [cytoplasm] + H+ [cytoplasm] + phosphate [cytoplasm] + Siroheme [cytoplasm] | several | - | - | -
SO4t2: sulfate transport in via proton symport | H+ [extracellular] + sulfate [extracellular] <-> H+ [cytoplasm] + sulfate [cytoplasm] | several | - | BLV79_RS00940 | -
SPMDabc: spermidine transport via ABC system | ATP [cytoplasm] + H2O [cytoplasm] + Spermidine [extracellular] -> ADP [cytoplasm] + H+ [cytoplasm] + phosphate [cytoplasm] + Spermidine [cytoplasm] | several | 3.6.3.31 | BLV79_RS00495 and BLV79_RS00500 and BLV79_RS00490 and unknown genes and BLV79_RS00485 and unknown gene | -
STYSabc: stachyose transport via ABC system (import) | ATP [cytoplasm] + H2O [cytoplasm] + Stachyose [extracellular] -> ADP [cytoplasm] + H+ [cytoplasm] + phosphate [cytoplasm] + Stachyose [cytoplasm] | several | - | - | -
SUCCt2r: succinate transport via proton symport | H+ [extracellular] + Succinate [extracellular] <-> H+ [cytoplasm] + Succinate [cytoplasm] | several | - | - | -
SUCpts: sucrose transport via PEP:Pyr PTS | Phosphoenolpyruvate [cytoplasm] + Sucrose [extracellular] -> Pyruvate [cytoplasm] + Sucrose 6-phosphate [cytoplasm] | several | 2.7.1.69 | BLV79_RS09590 and BLV79_RS09590 and BLV79_RS10815 and BLV79_RS10820 | -
SULFACabc: sulfoacetate transport via ABC system | ATP [cytoplasm] + H2O [cytoplasm] + sulfoacetate [extracellular] -> ADP [cytoplasm] + H+ [cytoplasm] + phosphate [cytoplasm] + sulfoacetate [cytoplasm] | several | - | BLV79_RS06905 and BLV79_RS06900 and unknown gene | -
TAURabc: taurine transport via ABC system | ATP [cytoplasm] + H2O [cytoplasm] + Taurine [extracellular] -> ADP [cytoplasm] + H+ [cytoplasm] + phosphate [cytoplasm] + Taurine [cytoplasm] | several | 3.6.3.36 | unknown gene and BLV79_RS06905 and BLV79_RS06900 | -
THMabc: thiamine transport via ABC system | ATP [cytoplasm] + H2O [cytoplasm] + Thiamin [extracellular] -> ADP [cytoplasm] + H+ [cytoplasm] + phosphate [cytoplasm] + Thiamin [cytoplasm] | several | - | - | -
TREpts: trehalose transport via PEP:Pyr PTS | Phosphoenolpyruvate [cytoplasm] + Trehalose [extracellular] -> Pyruvate [cytoplasm] + alpha,alpha-Trehalose 6-phosphate [cytoplasm] | several | 2.7.1.69 | BLV79_RS10815 and unknown gene and BLV79_RS10820 and unknown gene | -
TYRt2r: L-tyrosine reversible transport via proton symport | H+ [extracellular] + L-tyrosine [extracellular] <-> H+ [cytoplasm] + L-tyrosine [cytoplasm] | several | - | - | -
URAt2r: uracil transport in via proton symport reversible | H+ [extracellular] + uracil [extracellular] <-> H+ [cytoplasm] + uracil [cytoplasm] | several | - | BLV79_RS08800 | -
ZNabc: zinc transport via ABC system | ATP [cytoplasm] + H2O [cytoplasm] + Zinc [extracellular] -> ADP [cytoplasm] + H+ [cytoplasm] + phosphate [cytoplasm] + Zinc [cytoplasm] | several | 3.6.3.5 | BLV79_RS09865 and (BLV79_RS09860 or BLV79_RS10710) and BLV79_RS09870 | -
r1144: Major Facilitator (Mfs) Tcdb:2.A.18.6.3 | L-glutamate [extracellular] + Sodium [extracellular] -> L-glutamate [cytoplasm] + Sodium [cytoplasm] | several | - | BLV79_RS04430 or BLV79_RS09825 | -
r1667: Y+Lat2 Utilized Transport | L-arginine [extracellular] + Ornithine [cytoplasm] <-> L-arginine [cytoplasm] + Ornithine [extracellular] | several | - | BLV79_RS06525 | -
r2137: Major Facilitator(MFS) TCDB:2.A.1.14.6 | Chloride [extracellular] <-> Chloride [cytoplasm] | several | - | - | -
Cuabc: Copper transport via ABC system | ATP [cytoplasm] + Cu2+ [extracellular] + H2O [cytoplasm] -> ADP [cytoplasm] + Cu2+ [cytoplasm] + H+ [cytoplasm] + phosphate [cytoplasm] | several | 3.6.3.4 | BLV79_RS08770 or BLV79_RS08975 or BLV79_RS03935 or BLV79_RS05310 or BLV79_RS08765 or BLV79_RS04465 | -
Cut1: Copper export via ATPase | ATP [cytoplasm] + Cu2+ [cytoplasm] + H2O [cytoplasm] -> ADP [cytoplasm] + Cu2+ [extracellular] + H+ [cytoplasm] + phosphate [cytoplasm] | several | 3.6.3, 3.6.3.4 | BLV79_RS03935 or BLV79_RS05310 or BLV79_RS08765 or BLV79_RS04465 or BLV79_RS08975 or BLV79_RS08770 | -
Kt1r: potassium transport via uniport reversible (facilitated diffusion) | potassium [extracellular] <-> potassium [cytoplasm] | several | - | - | -
Kt3: potassium proton antiporter irreversible | H+ [extracellular] + potassium [cytoplasm] -> H+ [cytoplasm] + potassium [extracellular] | several | - | BLV79_RS00950 or BLV79_RS06540 or BLV79_RS06545 or BLV79_RS02215 or BLV79_RS00945 | -
MG2abc: magnesium transport via ABC system | ATP [cytoplasm] + H2O [cytoplasm] + magnesium [extracellular] -> ADP [cytoplasm] + H+ [cytoplasm] + magnesium [cytoplasm] + phosphate [cytoplasm] | several | 3.6.3.2 | - | -
MGt5: magnesium transport in/out via permease (no H+) | magnesium [cytoplasm] <-> magnesium [extracellular] | several | - | BLV79_RS08375 | -